Ubiquinone and other terpenoid-quinone biosynthesis in Blattabacterium cuenoti BPAA
Subsystem of KBase model GCF_000348805.1, a genome-scale metabolic model of Blattabacterium cuenoti BPAA. It holds 14 reactions and 7 genes.
The model file names no subsystems; reactions are grouped by the subsystem or pathway that their identifiers have in BiGG, VMH, KEGG or MetaCyc, so a group may be only a fragment of its pathway.

- 2-Oxoglutarate + L-Tyrosine <-> L-Glutamate + p-hydroxyphenylpyruvate in the cytosol. L-Tyrosine:2-oxoglutarate aminotransferase (EC 2.6.1.1, 2.6.1.5, 2.6.1.57), encoded by (BPAA_RS01425 and BPAA_RS01490) or BPAA_RS01490 or BPAA_RS01025.
- Chorismate <-> Isochorismate in the cytosol. Chorismate hydroxymutase (EC 5.4.4.2, 5.4.99.6), encoded by BPAA_RS02200.
- 2-Oxoglutarate + H+ + Isochorismate -> CO2 + 2-Succinyl-5-enolpyruvyl-6-hydroxy-3-cyclohexene-1-carboxylate in the cytosol. 2-succinyl-5-enolpyruvyl-6-hydroxy-3-cyclohexene-1-carboxylate synthase (EC 2.2.1.9), encoded by BPAA_RS02875.
- 2-Succinyl-5-enolpyruvyl-6-hydroxy-3-cyclohexene-1-carboxylate -> Pyruvate + SHCHC in the cytosol. 2-succinyl-6-hydroxy-2,4-cyclohexadiene-1-carboxylate synthase (EC 4.2.99.20), no gene assigned.
- SHCHC -> H2O + Succinylbenzoate in the cytosol. (1R,6R)-6-hydroxy-2-succinylcyclohexa-2,4-diene-1-carboxylate hydrolyase (2-succinylbenzoate-forming) (EC 4.2.1.113), no gene assigned.
- ATP + CoA + Succinylbenzoate -> PPi + AMP + H+ + Succinylbenzoyl-CoA in the cytosol. O-Succinylbenzoate:CoA ligase (AMP-forming) (EC 6.2.1.26), encoded by BPAA_RS01810.
- Succinylbenzoyl-CoA -> CoA + 1-4-Dihydroxy-2-naphthoate in the cytosol. O-Succinylbenzoyl-CoA 1,4-dihydroxy-2-naphthoate-lyase (EC 4.1.3.36), encoded by BPAA_RS01830.
- H+ + Succinylbenzoyl-CoA -> H2O + 1,4-Dihydroxy-2-naphthoyl-CoA in the cytosol. 4-(2-carboxyphenyl)-4-oxobutanoyl-CoA dehydratase (cyclizing) (EC 4.1.3.36), encoded by BPAA_RS01830.
- S-Adenosyl-L-methionine + 2-Octaprenyl-6-methoxy-1,4-benzoquinone -> S-Adenosyl-homocysteine + H+ + 2-Octaprenyl-3-methyl-6-methoxy-1,4-benzoquinone in the cytosol. rxn03397_c0 (EC 2.1.1.201), no gene assigned.
- NADPH + O2 + H+ + 2-Octaprenyl-3-methyl-6-methoxy-1,4-benzoquinone -> H2O + NADP + 2-Octaprenyl-3-methyl-5-hydroxy-6-methoxy-1,4-benzoquinone in the cytosol. 2-Octaprenyl-3-methyl-6-methoxy-1,4-benzoquinone ,NADPH2:oxygen oxidoreductase (EC 1.14.13.-), no gene assigned.
- S-Adenosyl-L-methionine + 2-Octaprenyl-3-methyl-5-hydroxy-6-methoxy-1,4-benzoquinone -> S-Adenosyl-homocysteine + H+ + Ubiquinone-8 in the cytosol. 3-demethylubiquinone-9 3-o-methyltransferase (EC 2.1.1.64), no gene assigned.
- S-Adenosyl-L-methionine + 2-Octaprenyl-6-hydroxyphenol -> S-Adenosyl-homocysteine + H+ + 2-Octaprenyl-6-methoxyphenol in the cytosol. S-adenosyl-L-methionine:3-(all-trans-octaprenyl)benzene-1,2-diol 2-O-methyltransferase (EC 2.1.1.222), no gene assigned.
- 4-Hydroxybenzoate + Farnesylfarnesylgeraniol -> PPi + H+ + 3-Octaprenyl-4-hydroxybenzoate in the cytosol. all-trans-octaprenyl-diphosphate:4-hydroxybenzoate 3-octaprenyltransferase (EC 2.5.1.-, 2.5.1.39), no gene assigned.
- H+ + 3-Octaprenyl-4-hydroxybenzoate -> CO2 + 2-Octaprenylphenol in the cytosol. 3-octaprenyl-4-hydroxybenzoate carboxy-lyase (EC 4.1.1.-), no gene assigned.